KBase model GCF_000007925.1: Exchange and demand reactions
Organism: Prochlorococcus marinus subsp. marinus str. CCMP1375
48 reactions.

Boundary reactions, extracellular space, leaves the system: CO2; Gly-Gln; Gly-Tyr; Gly-Phe; ala-L-asp-L; Gly-Cys; Gly-Leu; ala-L-glu-L; L-Aspartate; Hg2+; gly-glu-L; met-L-ala-L; L-Lactate; Ala-His; Xylose; Gly-Met; Cys-Gly; ala-L-Thr-L; Ala-Gln; Cd2+; gly-pro-L; L-alanylglycine; Ala-Leu; BIOT; gly-asn-L; L-Glutamate; gly-asp-L; Pb.

Boundary reactions, extracellular space, both ways: Co2+; Mg; Zn2+; Cl-; Mn2+; fe3; D-Glucose; NH3; Na+; Phosphate; Ca2+; K+; O2; H+; H2O; Cu2+; Sulfate.

Boundary reactions, cytosol, leaves the system: glycogen(n-1); S-Adenosyl-4-methylthio-2-oxobutanoate; Biomass.